# Bacterial secretion system - Gluconacetobacter diazotrophicus PA1 5 (JGI)
KEGG pathway gdj03070
Organism: Gluconacetobacter diazotrophicus PA1 5 (JGI) (Prokaryotes > Bacteria > Alphaproteobacteria > Gluconacetobacter)
The steps and any description are KEGG's general ones. This genome's genes are matched to them by orthology.
Class: Environmental Information Processing > Membrane transport

Gram-negative bacteria secrete a wide range of proteins whose functions include biogenesis of organelles, such as pilli and flagella, nutrient acquisition, virulence, and efflux of drugs and other toxins. Six distinct secretion systems have been shown to mediate protein export through the inner and outer membranes of Gram-negative bacteria. These pathways are highly conserved throughout the Gram-negative bacterial species. In Gram-positive bacteria, secreted proteins are commonly translocated across the single membrane by the Sec pathway or the two-arginine (Tat) pathway.

Genes
  Gdia_0239: outer membrane efflux protein [K12340]
  Gdia_1445: type I secretion outer membrane protein, TolC family [K12340]
  Gdia_2597: type I secretion outer membrane protein, TolC family [K12340]
  Gdia_3542: type I secretion outer membrane protein, TolC family [K12340]
  Gdia_1439: type I secretion membrane fusion protein, HlyD family [K11003]
  Gdia_2884: type I secretion membrane fusion protein, HlyD family [K11003]
  Gdia_3566: type I secretion membrane fusion protein, HlyD family [K11003]
  Gdia_1440: ABC transporter related [K11004]
  Gdia_2883: ABC transporter related [K11004]
  Gdia_3567: ABC transporter related [K11004]
  Gdia_1518: general secretion pathway protein D [K02453]
  Gdia_1525: type II secretion system protein [K02455]
  Gdia_1528: general secretion pathway protein G [K02456]
  Gdia_1524: putative pseudopilin H precursor [K02457]
  Gdia_1523: putative pseudopilin I precursor [K02458]
  Gdia_1522: putative pseudopilin J precursor [K02459]
  Gdia_1517: putative general secretion pathway protein K [K02460]
  Gdia_1521: Fimbrial assembly family protein [K02461]
  Gdia_1520: putative general secretion pathway protein M [K02462]
  Gdia_1526: type II secretion system protein E [K02454; EC 7.4.2.8]
  Gdia_1320: preprotein translocase, SecE subunit [K03073]
  Gdia_0153: preprotein translocase, SecG subunit [K03075]
  Gdia_2986: preprotein translocase, SecY subunit [K03076]
  Gdia_0394: preprotein translocase, YajC subunit [K03210]
  Gdia_0354: 60 kDa inner membrane insertion protein [K03217]
  Gdia_1220: preprotein translocase, SecA subunit [K03070; EC 7.4.2.8]
  Gdia_0521: signal recognition particle-docking protein FtsY [K03110]
  Gdia_0289: protein export chaperone SecB [K03071]
  Gdia_3275: signal recognition particle protein [K03106; EC 3.6.5.4]
  Gdia_1416: twin-arginine translocation protein, TatA/E family subunit [K03116]
  Gdia_0439: twin-arginine translocation protein, TatB subunit [K03117]
  Gdia_0438: Sec-independent protein translocase, TatC subunit [K03118]
  Gdia_3219: conserved hypothetical protein [K11912; EC 2.7.11.1]
